# Carbon metabolism - Nonlabens ulvanivorans
KEGG pathway nul01200
Organism: Nonlabens ulvanivorans (Prokaryotes > Bacteria > Bacteroidota > Nonlabens)
Genes are placed on KEGG's reference pathway by orthology. The organism may not use every step.
Only part of this genome's gene assignments is listed here.
Class: Pathway map

Carbon metabolism is the most basic aspect of life. This map presents an overall view of central carbon metabolism, where the number of carbons is shown for each compound denoted by a circle, excluding a cofactor (CoA, CoM, THF, or THMPT) that is replaced by an asterisk. The map contains carbon utilization pathways of glycolysis (map00010), pentose phosphate pathway (map00030), and citrate cycle (map00020), and six known carbon fixation pathways (map00710 and map00720) as well as some pathways of methane metabolism (map00680). The six carbon fixation pathways are: (1) reductive pentose phosphate cycle (Calvin cycle) in plants and cyanobacteria that perform oxygenic photosynthesis, (2) reductive citrate cycle in photosynthetic green sulfur bacteria and some chemolithoautotrophs, (3) 3-hydroxypropionate bi-cycle in photosynthetic green nonsulfur bacteria, two variants of 4-hydroxybutyrate pathways in Crenarchaeota called (4) hydroxypropionate-hydroxybutyrate cycle and (5) dicarboxylate-hydroxybutyrate cycle, and (6) reductive acetyl-CoA pathway in methanogenic bacteria.

[Citrate cycle (TCA cycle, Krebs cycle) (module M00009, complete in this genome)]
1) Acetyl-CoA + Oxaloacetate <=> Citrate. Citrate + CoA <=> Acetyl-CoA + H2O + Oxaloacetate (R00351, EC 2.3.3.1). Catalysed by citrate synthase: R1T42_08255.
2) Citrate => Isocitrate. Citrate <=> cis-Aconitate + H2O (R01325, EC 4.2.1.3). Catalysed by aconitate hydratase 2 / 2-methylisocitrate dehydratase: R1T42_07615; aconitate hydratase A / 2-methylisocitrate dehydratase: R1T42_07610. Then: Isocitrate <=> cis-Aconitate + H2O (R01900, EC 4.2.1.3). Catalysed by aconitate hydratase 2 / 2-methylisocitrate dehydratase: R1T42_07615; aconitate hydratase A / 2-methylisocitrate dehydratase: R1T42_07610. Alternatively: Citrate <=> Isocitrate (R01324, EC 4.2.1.3). Catalysed by aconitate hydratase 2 / 2-methylisocitrate dehydratase: R1T42_07615; aconitate hydratase A / 2-methylisocitrate dehydratase: R1T42_07610.
3) Isocitrate => 2-Oxoglutarate. Isocitrate + NADP+ <=> Oxalosuccinate + NADPH + H+ (R01899, EC 1.1.1.42). Catalysed by isocitrate dehydrogenase: R1T42_07075. Then: Oxalosuccinate <=> 2-Oxoglutarate + CO2 (R00268, EC 1.1.1.42). Catalysed by isocitrate dehydrogenase: R1T42_07075. Alternatively: Isocitrate + NADP+ <=> 2-Oxoglutarate + CO2 + NADPH + H+ (R00267, EC 1.1.1.42). Catalysed by isocitrate dehydrogenase: R1T42_07075.
4) 2-Oxoglutarate + Enzyme N6-(lipoyl)lysine => [Dihydrolipoyllysine-residue succinyltransferase] S-succinyldihydrolipoyllysine. 2-Oxoglutarate + Thiamin diphosphate <=> 3-Carboxy-1-hydroxypropyl-ThPP + CO2 (R00621, EC 1.2.4.2). Catalysed by 2-oxoglutarate dehydrogenase E1 component: R1T42_10540. Then: 3-Carboxy-1-hydroxypropyl-ThPP + Enzyme N6-(lipoyl)lysine <=> [Dihydrolipoyllysine-residue succinyltransferase] S-succinyldihydrolipoyllysine + Thiamin diphosphate (R03316, EC 1.2.4.2). Catalysed by 2-oxoglutarate dehydrogenase E1 component: R1T42_10540. Alternatively: 2-Oxoglutarate + Enzyme N6-(lipoyl)lysine <=> [Dihydrolipoyllysine-residue succinyltransferase] S-succinyldihydrolipoyllysine + CO2 (R01700, EC 1.2.4.2). Catalysed by 2-oxoglutarate dehydrogenase E1 component: R1T42_10540.
5) [Dihydrolipoyllysine-residue succinyltransferase] S-succinyldihydrolipoyllysine => Succinyl-CoA + Enzyme N6-(dihydrolipoyl)lysine. Succinyl-CoA + Enzyme N6-(dihydrolipoyl)lysine <=> CoA + [Dihydrolipoyllysine-residue succinyltransferase] S-succinyldihydrolipoyllysine (R02570, EC 2.3.1.61). Catalysed by 2-oxoglutarate dehydrogenase E2 component (dihydrolipoamide succinyltransferase): R1T42_00125, R1T42_01015, odhB (R1T42_10535).
6) Enzyme N6-(dihydrolipoyl)lysine => Enzyme N6-(lipoyl)lysine. Enzyme N6-(dihydrolipoyl)lysine + NAD+ <=> Enzyme N6-(lipoyl)lysine + NADH + H+ (R07618, EC 1.8.1.4). Catalysed by dihydrolipoyl dehydrogenase: lpdA (R1T42_00855), lpdA (R1T42_06150).
7) Succinyl-CoA <=> Succinate. ATP + Succinate + CoA <=> ADP + Orthophosphate + Succinyl-CoA (R00405, EC 6.2.1.5). Catalysed by succinyl-CoA synthetase alpha subunit: sucD (R1T42_03490); succinyl-CoA synthetase beta subunit: sucC (R1T42_03400).
8) Succinate <=> Fumarate. Quinone + Succinate <=> Hydroquinone + Fumarate (R02164, EC 1.3.5.1). Catalysed by succinate dehydrogenase flavoprotein subunit: R1T42_12200; succinate dehydrogenase iron-sulfur subunit: R1T42_12195; succinate dehydrogenase cytochrome b subunit: R1T42_12205.
9) Fumarate <=> (S)-Malate. (S)-Malate <=> Fumarate + H2O (R01082, EC 4.2.1.2). Catalysed by fumarate hydratase, class II: fumC (R1T42_04840).
10) (S)-Malate => Oxaloacetate. (S)-Malate + NAD+ <=> Oxaloacetate + NADH + H+ (R00342, EC 1.1.1.37). Catalysed by malate dehydrogenase: mdh (R1T42_00245). Alternatively: (S)-Malate + Quinone <=> Oxaloacetate + Hydroquinone (R00361, EC 1.1.5.4). Catalysed by malate dehydrogenase (quinone): mqo (R1T42_07480).

[Glycolysis, core module involving three-carbon compounds (module M00002, complete in this genome)]
1) Glycerone phosphate <=> D-Glyceraldehyde 3-phosphate. D-Glyceraldehyde 3-phosphate <=> Glycerone phosphate (R01015, EC 5.3.1.1). Catalysed by triosephosphate isomerase (TIM): tpiA (R1T42_01625).
2) D-Glyceraldehyde 3-phosphate <=> 3-Phospho-D-glyceroyl phosphate. D-Glyceraldehyde 3-phosphate + Orthophosphate + NAD+ <=> 3-Phospho-D-glyceroyl phosphate + NADH + H+ (R01061, EC 1.2.1.12). Catalysed by glyceraldehyde 3-phosphate dehydrogenase (phosphorylating): R1T42_02580, gap (R1T42_03115), gap (R1T42_08620).
3) 3-Phospho-D-glyceroyl phosphate <=> 3-Phospho-D-glycerate. ATP + 3-Phospho-D-glycerate <=> ADP + 3-Phospho-D-glyceroyl phosphate (R01512, EC 2.7.2.3). Catalysed by phosphoglycerate kinase: R1T42_11960.
4) 3-Phospho-D-glycerate <=> 2-Phospho-D-glycerate. 2-Phospho-D-glycerate <=> 3-Phospho-D-glycerate (R01518, EC 5.4.2.12). Catalysed by 2,3-bisphosphoglycerate-independent phosphoglycerate mutase: gpmI (R1T42_09575).
5) 2-Phospho-D-glycerate <=> Phosphoenolpyruvate. 2-Phospho-D-glycerate <=> Phosphoenolpyruvate + H2O (R00658, EC 4.2.1.11). Catalysed by enolase 1/2/3: eno (R1T42_08265).
6) Phosphoenolpyruvate => Pyruvate. ATP + Pyruvate <=> ADP + Phosphoenolpyruvate (R00200, EC 2.7.1.40). Catalysed by pyruvate kinase: pyk (R1T42_13025).

[Pentose phosphate pathway, non-oxidative phase, fructose-6P => ribose-5P (module M00007, complete in this genome)]
1) D-Fructose 6-phosphate + D-Glyceraldehyde 3-phosphate <=> D-Erythrose 4-phosphate + D-Xylulose 5-phosphate (R01067, EC 2.2.1.1). Catalysed by transketolase: R1T42_07520, R1T42_07525.
2) D-Erythrose 4-phosphate + D-Fructose 6-phosphate <=> Sedoheptulose 7-phosphate + D-Glyceraldehyde 3-phosphate. Sedoheptulose 7-phosphate + D-Glyceraldehyde 3-phosphate <=> D-Erythrose 4-phosphate + D-Fructose 6-phosphate (R08575, EC 2.2.1.2). Catalysed by transaldolase: fsa (R1T42_02010).
3) Sedoheptulose 7-phosphate + D-Glyceraldehyde 3-phosphate <=> D-Ribose 5-phosphate + D-Xylulose 5-phosphate (R01641, EC 2.2.1.1). Catalysed by transketolase: R1T42_07520, R1T42_07525.
4) D-Xylulose 5-phosphate <=> D-Ribulose 5-phosphate. D-Ribulose 5-phosphate <=> D-Xylulose 5-phosphate (R01529, EC 5.1.3.1). Catalysed by ribulose-phosphate 3-epimerase: rpe (R1T42_09770).
5) D-Ribulose 5-phosphate <=> D-Ribose 5-phosphate. D-Ribose 5-phosphate <=> D-Ribulose 5-phosphate (R01056, EC 5.3.1.6). Catalysed by ribose 5-phosphate isomerase B: R1T42_11845.

[Glycine cleavage system (module M00621, complete in this genome)]
1) Glycine + Lipoylprotein <=> [Protein]-S8-aminomethyldihydrolipoyllysine + CO2 (R03425, EC 1.4.4.2). Catalysed by glycine cleavage system P protein (glycine dehydrogenase): gcvP (R1T42_02075).
2) [Protein]-S8-aminomethyldihydrolipoyllysine + Tetrahydrofolate <=> Dihydrolipoylprotein + 5,10-Methylenetetrahydrofolate + Ammonia (R04125, EC 2.1.2.10). Catalysed by glycine cleavage system T protein (aminomethyltransferase): gcvT (R1T42_05710).
3) Dihydrolipoylprotein => Lipoylprotein. Dihydrolipoylprotein + NAD+ <=> Lipoylprotein + NADH + H+ (R03815, EC 1.8.1.4). Catalysed by dihydrolipoyl dehydrogenase: lpdA.
4) From the substrate of step 2: Glycine + Tetrahydrofolate => Ammonia + 5,10-Methylenetetrahydrofolate. Glycine + Tetrahydrofolate + NAD+ <=> 5,10-Methylenetetrahydrofolate + Ammonia + CO2 + NADH + H+ (R01221, EC 1.4.1.27). Catalysed by glycine cleavage system P protein (glycine dehydrogenase): gcvP; dihydrolipoyl dehydrogenase: lpdA; glycine cleavage system T protein (aminomethyltransferase): gcvT; glycine cleavage system H protein: gcvH (R1T42_10360).

[Reductive pentose phosphate cycle (Calvin cycle) (module M00165, partly present)]
1) CO2 + D-Ribulose 1,5-bisphosphate => 3-Phospho-D-glycerate. Reaction R00024.
2) 3-Phospho-D-glycerate <=> 3-Phospho-D-glyceroyl phosphate. Reaction R01512 (R1T42_11960), as in step 3 of module M00002.
3) 3-Phospho-D-glyceroyl phosphate <=> D-Glyceraldehyde 3-phosphate. Reaction R01061 (R1T42_02580, gap), as in step 2 of module M00002.
4) D-Glyceraldehyde 3-phosphate <=> Glycerone phosphate. Reaction R01015 (tpiA), as in step 1 of module M00002.
5) D-Glyceraldehyde 3-phosphate + Glycerone phosphate <=> D-Fructose 1,6-bisphosphate. D-Fructose 1,6-bisphosphate <=> Glycerone phosphate + D-Glyceraldehyde 3-phosphate (R01068, EC 4.1.2.13). Catalysed by fructose-bisphosphate aldolase, class II: fbaA (R1T42_09740).
6) D-Fructose 1,6-bisphosphate => D-Fructose 6-phosphate. D-Fructose 1,6-bisphosphate + H2O <=> D-Fructose 6-phosphate + Orthophosphate (R00762, EC 3.1.3.11). Catalysed by fructose-1,6-bisphosphatase I: fbp (R1T42_13355).
7) D-Fructose 6-phosphate + D-Glyceraldehyde 3-phosphate <=> D-Erythrose 4-phosphate + D-Xylulose 5-phosphate. Reaction R01067 (R1T42_07520, R1T42_07525), as in step 1 of module M00007.
8) D-Erythrose 4-phosphate + Glycerone phosphate => Sedoheptulose 1,7-bisphosphate. Sedoheptulose 1,7-bisphosphate <=> Glycerone phosphate + D-Erythrose 4-phosphate (R01829, EC 4.1.2.13). Catalysed by fructose-bisphosphate aldolase, class II: fbaA.
9) From the product of step 7: D-Erythrose 4-phosphate + D-Fructose 6-phosphate <=> Sedoheptulose 7-phosphate + D-Glyceraldehyde 3-phosphate. Reaction R08575 (fsa), as in step 2 of module M00007.
10) From the product of step 8: Sedoheptulose 1,7-bisphosphate => Sedoheptulose 7-phosphate. Reaction R01845.
11) Sedoheptulose 7-phosphate + D-Glyceraldehyde 3-phosphate <=> D-Ribose 5-phosphate + D-Xylulose 5-phosphate. Reaction R01641 (R1T42_07520, R1T42_07525), as in step 3 of module M00007.
12) D-Ribose 5-phosphate <=> D-Ribulose 5-phosphate. Reaction R01056 (R1T42_11845), as in step 5 of module M00007.
13) From the product of step 11: D-Xylulose 5-phosphate <=> D-Ribulose 5-phosphate. Reaction R01529 (rpe), as in step 4 of module M00007.
14) D-Ribulose 5-phosphate => D-Ribulose 1,5-bisphosphate. Reaction R01523.

[Glycolysis (Embden-Meyerhof pathway), glucose => pyruvate (module M00001, partly present)]
1) alpha-D-Glucose => alpha-D-Glucose 6-phosphate. Reaction R01786 or R02189 or R09085.
2) alpha-D-Glucose 6-phosphate <=> D-Fructose 6-phosphate (R13199, EC 5.3.1.9). Catalysed by glucose-6-phosphate isomerase: pgi (R1T42_13165).
3) D-Fructose 6-phosphate => D-Fructose 1,6-bisphosphate. ATP + D-Fructose 6-phosphate <=> ADP + D-Fructose 1,6-bisphosphate (R00756, EC 2.7.1.11). Catalysed by 6-phosphofructokinase 1: pfkA (R1T42_03110).
4) D-Fructose 1,6-bisphosphate <=> Glycerone phosphate + D-Glyceraldehyde 3-phosphate. Reaction R01068 (fbaA), as in step 5 of module M00165.
5) Glycerone phosphate <=> D-Glyceraldehyde 3-phosphate. Reaction R01015 (tpiA), as in step 1 of module M00002.
6) D-Glyceraldehyde 3-phosphate <=> 3-Phospho-D-glyceroyl phosphate. Reaction R01061 (R1T42_02580, gap), as in step 2 of module M00002.
7) 3-Phospho-D-glyceroyl phosphate <=> 3-Phospho-D-glycerate. Reaction R01512 (R1T42_11960), as in step 3 of module M00002.
8) 3-Phospho-D-glycerate <=> 2-Phospho-D-glycerate. Reaction R01518 (gpmI), as in step 4 of module M00002.
9) 2-Phospho-D-glycerate <=> Phosphoenolpyruvate. Reaction R00658 (eno), as in step 5 of module M00002.
10) Phosphoenolpyruvate => Pyruvate. Reaction R00200 (pyk), as in step 6 of module M00002.

[Semi-phosphorylative Entner-Doudoroff pathway, gluconate => glycerate-3P (module M00308, partly present)]
1) D-Gluconic acid => 2-Dehydro-3-deoxy-D-gluconate. Reaction R01538.
2) 2-Dehydro-3-deoxy-D-gluconate => 2-Dehydro-3-deoxy-6-phospho-D-gluconate. ATP + 2-Dehydro-3-deoxy-D-gluconate <=> ADP + 2-Dehydro-3-deoxy-6-phospho-D-gluconate (R01541, EC 2.7.1.45). Catalysed by 2-dehydro-3-deoxygluconokinase: R1T42_07325.
3) 2-Dehydro-3-deoxy-6-phospho-D-gluconate <=> D-Glyceraldehyde 3-phosphate + Pyruvate (R05605, EC 4.1.2.14). Catalysed by 2-dehydro-3-deoxyphosphogluconate aldolase / (4S)-4-hydroxy-2-oxoglutarate aldolase: eda (R1T42_07320).
4) D-Glyceraldehyde 3-phosphate <=> 3-Phospho-D-glyceroyl phosphate. Reaction R01061 (R1T42_02580, gap), as in step 2 of module M00002.
5) 3-Phospho-D-glyceroyl phosphate <=> 3-Phospho-D-glycerate. Reaction R01512 (R1T42_11960), as in step 3 of module M00002.

[Serine biosynthesis, glycerate-3P => serine (module M00020, partly present)]
1) 3-Phospho-D-glycerate => 3-Phosphonooxypyruvate. 3-Phospho-D-glycerate + NAD+ <=> 3-Phosphonooxypyruvate + NADH + H+ (R01513, EC 1.1.1.95). Catalysed by D-3-phosphoglycerate dehydrogenase / 2-oxoglutarate reductase: R1T42_04470, R1T42_13395.
2) 3-Phosphonooxypyruvate => O-Phospho-L-serine. O-Phospho-L-serine + 2-Oxoglutarate <=> 3-Phosphonooxypyruvate + L-Glutamate (R04173, EC 2.6.1.52). Catalysed by phosphoserine aminotransferase: serC (R1T42_04475).
3) O-Phospho-L-serine => L-Serine. Reaction R00582.

[C4-dicarboxylic acid cycle, phosphoenolpyruvate carboxykinase type (module M00170, partly present)]
1) Phosphoenolpyruvate => Oxaloacetate. Orthophosphate + Oxaloacetate <=> H2O + Phosphoenolpyruvate + CO2 (R00345, EC 4.1.1.31). Catalysed by phosphoenolpyruvate carboxylase: R1T42_03855.
2) Oxaloacetate <=> L-Aspartate. Reaction R00355.
3) L-Aspartate <=> Oxaloacetate. Reaction R00355.
4) Oxaloacetate => Phosphoenolpyruvate. ATP + Oxaloacetate <=> ADP + Phosphoenolpyruvate + CO2 (R00341, EC 4.1.1.49). Catalysed by phosphoenolpyruvate carboxykinase (ATP): pckA (R1T42_10315).

[Propanoyl-CoA metabolism, propanoyl-CoA => succinyl-CoA (module M00741, partly present)]
1) Propanoyl-CoA => (S)-Methylmalonyl-CoA. Reaction R01859.
2) (S)-Methylmalonyl-CoA => (R)-Methylmalonyl-CoA. (R)-Methylmalonyl-CoA <=> (S)-Methylmalonyl-CoA (R02765, EC 5.1.99.1). Catalysed by methylmalonyl-CoA/ethylmalonyl-CoA epimerase: mce (R1T42_11695).
3) (R)-Methylmalonyl-CoA <=> Succinyl-CoA (R00833, EC 5.4.99.2). Catalysed by methylmalonyl-CoA mutase: scpA (R1T42_04510), R1T42_04515.

[Further reactions]
Acetyl-CoA => Malonyl-CoA. ATP + Acetyl-CoA + HCO3- <=> ADP + Orthophosphate + Malonyl-CoA (R00742, EC 6.4.1.2). Catalysed by acetyl-CoA carboxylase, biotin carboxylase subunit: accC (R1T42_11650); acetyl-CoA carboxylase carboxyl transferase subunit alpha: R1T42_07500; acetyl-CoA carboxylase carboxyl transferase subunit beta: accD (R1T42_09745); acetyl-CoA carboxylase biotin carboxyl carrier protein: accB (R1T42_11655).
Crotonoyl-CoA <=> (S)-3-Hydroxybutanoyl-CoA. (S)-3-Hydroxybutanoyl-CoA <=> Crotonoyl-CoA + H2O (R03026, EC 4.2.1.150). Catalysed by short-chain-enoyl-CoA hydratase: R1T42_12555.
(S)-3-Hydroxybutanoyl-CoA <=> Acetoacetyl-CoA. (S)-3-Hydroxybutanoyl-CoA + NAD+ <=> Acetoacetyl-CoA + NADH + H+ (R01975, EC 1.1.1.35). Catalysed by 3-hydroxyacyl-CoA dehydrogenase: R1T42_05410.
Acetoacetyl-CoA <=> Acetyl-CoA. 2 Acetyl-CoA <=> CoA + Acetoacetyl-CoA (R00238, EC 2.3.1.9). Catalysed by acetyl-CoA C-acetyltransferase: R1T42_05665.
(2S)-Ethylmalonyl-CoA <=> (2R)-Ethylmalonyl-CoA (R09979, EC 5.1.99.1). Catalysed by methylmalonyl-CoA/ethylmalonyl-CoA epimerase: mce.
Glycine => L-Serine. 5,10-Methylenetetrahydrofolate + Glycine + H2O <=> Tetrahydrofolate + L-Serine (R00945, EC 2.1.2.1). Catalysed by glycine hydroxymethyltransferase: glyA (R1T42_06300).
Acetate => Acetyl-CoA. ATP + Acetate + CoA <=> AMP + Diphosphate + Acetyl-CoA (R00235, EC 6.2.1.1). Catalysed by acetyl-CoA synthetase: acs (R1T42_09190).
10-Formyltetrahydrofolate => 5,10-Methenyltetrahydrofolate. 5,10-Methenyltetrahydrofolate + H2O <=> 10-Formyltetrahydrofolate + H+ (R01655, EC 3.5.4.9). Catalysed by methylenetetrahydrofolate dehydrogenase (NADP+) / methenyltetrahydrofolate cyclohydrolase: R1T42_07815.
5,10-Methenyltetrahydrofolate => 5,10-Methylenetetrahydrofolate. 5,10-Methylenetetrahydrofolate + NADP+ <=> 5,10-Methenyltetrahydrofolate + NADPH (R01220, EC 1.5.1.5). Catalysed by methylenetetrahydrofolate dehydrogenase (NADP+) / methenyltetrahydrofolate cyclohydrolase: R1T42_07815.
5,10-Methylenetetrahydrofolate => 5-Methyltetrahydrofolate. 5-Methyltetrahydrofolate + NAD+ <=> 5,10-Methylenetetrahydrofolate + NADH + H+ (R07168, EC 1.5.1.54). Catalysed by methylenetetrahydrofolate reductase (NADH): metF (R1T42_08735).
Propanoyl-CoA => Propenoyl-CoA. Propanoyl-CoA + Oxygen <=> Propenoyl-CoA + Hydrogen peroxide (R12356, EC 1.3.3.6). Catalysed by acyl-CoA oxidase: R1T42_01535.
(S)-Malate <=> Pyruvate + CO2. (S)-Malate + NADP+ <=> Pyruvate + CO2 + NADPH + H+ (R00216, EC 1.1.1.40). Catalysed by malate dehydrogenase (oxaloacetate-decarboxylating)(NADP+): R1T42_10375.
L-Serine => O-Acetyl-L-serine. L-Serine + Acetyl-CoA <=> O-Acetyl-L-serine + CoA (R00586, EC 2.3.1.30). Catalysed by serine O-acetyltransferase: R1T42_01450.
D-Ribose 5-phosphate <=> 5-Phospho-alpha-D-ribose 1-diphosphate. ATP + D-Ribose 5-phosphate <=> AMP + 5-Phospho-alpha-D-ribose 1-diphosphate (R01049, EC 2.7.6.1). Catalysed by ribose-phosphate pyrophosphokinase: R1T42_13455.
(Z)-But-2-ene-1,2,3-tricarboxylate <=> (2S,3R)-3-Hydroxybutane-1,2,3-tricarboxylate. (2S,3R)-3-Hydroxybutane-1,2,3-tricarboxylate <=> (Z)-But-2-ene-1,2,3-tricarboxylate + H2O (R04425, EC 4.2.1.99). Catalysed by aconitate hydratase 2 / 2-methylisocitrate dehydratase: R1T42_07615; aconitate hydratase A / 2-methylisocitrate dehydratase: R1T42_07610.
Pyruvate => Acetyl-CoA. Pyruvate + CoA + NAD+ <=> Acetyl-CoA + CO2 + NADH + H+ (R00209, EC 1.2.1.104). Catalysed by pyruvate dehydrogenase E1 component subunit alpha: pdhA (R1T42_14160); pyruvate dehydrogenase E1 component subunit beta: R1T42_10030; dihydrolipoyl dehydrogenase: lpdA; pyruvate dehydrogenase E2 component (dihydrolipoyllysine-residue acetyltransferase): R1T42_14165.
Butanoyl-CoA => Crotonoyl-CoA. Butanoyl-CoA + FAD <=> FADH2 + Crotonoyl-CoA (R01175, EC 1.3.3.6). Catalysed by acyl-CoA oxidase: R1T42_01535.
(S)-3-Hydroxybutanoyl-CoA <=> Acetoacetyl-CoA. (S)-3-Hydroxybutanoyl-CoA + NADP+ <=> Acetoacetyl-CoA + NADPH + H+ (R01976, EC 1.1.1.157). Catalysed by 3-hydroxybutyryl-CoA dehydrogenase: R1T42_00465, R1T42_00945.
2-Oxoglutarate => Succinyl-CoA. 2-Oxoglutarate + CoA + NAD+ <=> Succinyl-CoA + CO2 + NADH + H+ (R08549, EC 1.2.1.105). Catalysed by 2-oxoglutarate dehydrogenase E1 component: R1T42_10540; dihydrolipoyl dehydrogenase: lpdA; 2-oxoglutarate dehydrogenase E2 component (dihydrolipoamide succinyltransferase): R1T42_00125, R1T42_01015, odhB.
alpha-D-Glucose 6-phosphate <=> beta-D-Fructose 6-phosphate (R02740, EC 5.3.1.9). Catalysed by glucose-6-phosphate isomerase: pgi.
L-Serine => Ammonia + Pyruvate. L-Serine <=> Pyruvate + Ammonia (R00220, EC 4.3.1.17). Catalysed by L-serine dehydratase: R1T42_04170.

[Modules complete in this genome]
Citrate cycle, first carbon oxidation, oxaloacetate => 2-oxoglutarate (M00010)
Citrate cycle, second carbon oxidation, 2-oxoglutarate => oxaloacetate (M00011)
Glycolysis, core module involving three-carbon compounds (M00002)
PRPP biosynthesis, ribose-5P => PRPP (M00005)
Pentose phosphate pathway, non-oxidative phase, fructose-6P => ribose-5P (M00007)
Citrate cycle (TCA cycle, Krebs cycle) (M00009)
Glycine cleavage system (M00621)
CAM (Crassulacean acid metabolism), dark (M00168)
Pyruvate oxidation, pyruvate => acetyl-CoA (M00307)
